A KEGG organism pathway
Organism: Escherichia coli DH1 (Prokaryotes > Bacteria > Enterobacteria > Escherichia)
Genes are placed on KEGG's reference pathway by orthology. The organism may not use every step.

[Reaction sequence 1]
1) Acetyl-CoA + Oxaloacetate <=> Citrate. Citrate + CoA <=> Acetyl-CoA + H2O + Oxaloacetate (R00351, EC 2.3.3.1). Catalysed by citrate synthase: EcDH1_2916.
2) Citrate <=> cis-Aconitate. Citrate <=> cis-Aconitate + H2O (R01325, EC 4.2.1.3). Catalysed by aconitate hydratase: EcDH1_2871, EcDH1_2371; aconitate hydratase 2 / 2-methylisocitrate dehydratase: EcDH1_3484.
3) cis-Aconitate <=> Isocitrate. Isocitrate <=> cis-Aconitate + H2O (R01900, EC 4.2.1.3). Catalysed by aconitate hydratase: EcDH1_2871, EcDH1_2371; aconitate hydratase 2 / 2-methylisocitrate dehydratase: EcDH1_3484.
4) Isocitrate => Glyoxylate. Isocitrate <=> Succinate + Glyoxylate (R00479, EC 4.1.3.1). Catalysed by isocitrate/methylisocitrate lyase: EcDH1_3982.
5) Acetyl-CoA + Glyoxylate <=> (S)-Malate. (S)-Malate + CoA <=> Acetyl-CoA + H2O + Glyoxylate (R00472, EC 2.3.3.9). Catalysed by malate synthase: EcDH1_0721, EcDH1_3983.
6) (S)-Malate <=> Oxaloacetate. (S)-Malate + NAD+ <=> Oxaloacetate + NADH + H+ (R00342, EC 1.1.1.37). Catalysed by malate dehydrogenase: EcDH1_0470.

[Further reactions]
  Acetyl-CoA => Acetoacetyl-CoA. 2 Acetyl-CoA <=> CoA + Acetoacetyl-CoA (R00238, EC 2.3.1.9). Catalysed by acetyl-CoA C-acetyltransferase: EcDH1_0846, EcDH1_1434.
  (R)-Methylmalonyl-CoA <=> Succinyl-CoA (R00833, EC 5.4.99.2). Catalysed by methylmalonyl-CoA mutase: EcDH1_0776.
  2-Phosphoglycolate => Glycolate. 2-Phosphoglycolate + H2O <=> Glycolate + Orthophosphate (R01334, EC 3.1.3.18). Catalysed by phosphoglycolate phosphatase: EcDH1_0328.
  Glycolate + Oxygen <=> Glyoxylate + Hydrogen peroxide (R00475, EC 1.1.3.15). Catalysed by glycolate dehydrogenase FAD-linked subunit: EcDH1_0717; glycolate dehydrogenase FAD-binding subunit: EcDH1_0718; glycolate dehydrogenase iron-sulfur subunit: EcDH1_0719.
  Hydrogen peroxide => Oxygen. 2 Hydrogen peroxide <=> Oxygen + 2 H2O (R00009, EC 1.11.1.6). Catalysed by catalase: EcDH1_1910.
  Glycine => L-Serine. 5,10-Methylenetetrahydrofolate + Glycine + H2O <=> Tetrahydrofolate + L-Serine (R00945, EC 2.1.2.1). Catalysed by glycine hydroxymethyltransferase: EcDH1_1117.
  Hydroxypyruvate => D-Glycerate. D-Glycerate + NAD+ <=> Hydroxypyruvate + NADH + H+ (R01388, EC 1.1.1.81). Catalysed by glyoxylate/hydroxypyruvate/2-ketogluconate reductase: EcDH1_0159; glyoxylate/hydroxypyruvate reductase: EcDH1_2612.
  Hydroxypyruvate => D-Glycerate. D-Glycerate + NADP+ <=> Hydroxypyruvate + NADPH + H+ (R01392, EC 1.1.1.79, 1.1.1.81). Catalysed by glyoxylate/hydroxypyruvate/2-ketogluconate reductase: EcDH1_0159; glyoxylate/hydroxypyruvate reductase: EcDH1_2612.
  Glycine => Ammonia. Glycine + Tetrahydrofolate + NAD+ <=> 5,10-Methylenetetrahydrofolate + Ammonia + CO2 + NADH + H+ (R01221, EC 1.4.1.27). Catalysed by glycine cleavage system P protein (glycine dehydrogenase): EcDH1_0789; dihydrolipoyl dehydrogenase: EcDH1_3486; glycine cleavage system T protein (aminomethyltransferase): EcDH1_0787; glycine cleavage system H protein: EcDH1_0788.
  Glyoxylate => 2-Hydroxy-3-oxopropanoate. 2 Glyoxylate <=> 2-Hydroxy-3-oxopropanoate + CO2 (R00013, EC 4.1.1.47). Catalysed by tartronate-semialdehyde synthase: EcDH1_3105.
  Formate <=> CO2. Formate + NAD+ <=> H+ + CO2 + NADH (R00519, EC 1.17.1.9). Catalysed by formate dehydrogenase major subunit: EcDH1_4090; formate dehydrogenase iron-sulfur subunit: EcDH1_4091; formate dehydrogenase subunit gamma: EcDH1_4092.
  Oxalyl-CoA => Formyl-CoA. Oxalyl-CoA <=> Formyl-CoA + CO2 (R01908, EC 4.1.1.8). Catalysed by oxalyl-CoA decarboxylase: EcDH1_1284.
  Glycolaldehyde <=> Glycolate. Glycolaldehyde + NAD+ + H2O <=> Glycolate + NADH + H+ (R01333, EC 1.2.1.21). Catalysed by lactaldehyde dehydrogenase / glycolaldehyde dehydrogenase: EcDH1_2230.
  Glycolate <=> Glyoxylate. Glycolate + NADP+ <=> Glyoxylate + NADPH + H+ (R00465, EC 1.1.1.79). Catalysed by glyoxylate/hydroxypyruvate/2-ketogluconate reductase: EcDH1_0159; glyoxylate/hydroxypyruvate reductase: EcDH1_2612.
  Glycolate => Glyoxylate. Glycolate + Acceptor <=> Glyoxylate + Reduced acceptor (R00476, EC 1.1.99.14). Catalysed by glycolate dehydrogenase FAD-linked subunit: EcDH1_0717; glycolate dehydrogenase FAD-binding subunit: EcDH1_0718; glycolate dehydrogenase iron-sulfur subunit: EcDH1_0719.
  L-Glutamate => L-Glutamine. ATP + L-Glutamate + Ammonia <=> ADP + Orthophosphate + L-Glutamine (R00253, EC 6.3.1.2). Catalysed by glutamine synthetase: EcDH1_4116.
  Hydroxypyruvate <=> 2-Hydroxy-3-oxopropanoate (R01394, EC 5.3.1.22). Catalysed by hydroxypyruvate isomerase: EcDH1_3104.
  D-Glycerate <=> 2-Hydroxy-3-oxopropanoate. D-Glycerate + NAD+ <=> 2-Hydroxy-3-oxopropanoate + NADH + H+ (R01745, EC 1.1.1.60). Catalysed by 2-hydroxy-3-oxopropionate reductase: EcDH1_3103, EcDH1_0580.
  D-Glycerate <=> 2-Hydroxy-3-oxopropanoate. D-Glycerate + NADP+ <=> 2-Hydroxy-3-oxopropanoate + NADPH + H+ (R01747, EC 1.1.1.60). Catalysed by 2-hydroxy-3-oxopropionate reductase: EcDH1_3103, EcDH1_0580.
  D-Glycerate => 2-Phospho-D-glycerate. D-Glycerate + ATP <=> 2-Phospho-D-glycerate + ADP (R08572, EC 2.7.1.165). Catalysed by glycerate 2-kinase: EcDH1_3099, EcDH1_0581.
  Acetate => Acetyl-CoA. ATP + Acetate + CoA <=> AMP + Diphosphate + Acetyl-CoA (R00235, EC 6.2.1.1). Catalysed by acetyl-CoA synthetase: EcDH1_3923.
  (R,R)-Tartaric acid <=> Oxaloacetate. (R,R)-Tartaric acid <=> Oxaloacetate + H2O (R00339, EC 4.2.1.32). Catalysed by L(+)-tartrate dehydratase alpha subunit: EcDH1_0639.
  4-Hydroxy-2-oxoglutarate <=> Pyruvate + Glyoxylate (R00470, EC 4.1.3.42). Catalysed by 2-dehydro-3-deoxyphosphogluconate aldolase / (4S)-4-hydroxy-2-oxoglutarate aldolase: EcDH1_1791.
  N-Formylderivatives => Formate. 10-Formyltetrahydrofolate + H2O <=> Formate + Tetrahydrofolate (R00944, EC 3.5.1.10). Catalysed by formyltetrahydrofolate deformylase: EcDH1_2417.
  Ethylene glycol <=> Glycolaldehyde. Ethylene glycol + NAD+ <=> Glycolaldehyde + NADH + H+ (R01781, EC 1.1.1.77). Catalysed by lactaldehyde reductase: EcDH1_0889.
  meso-Tartaric acid <=> 2-Hydroxy-3-oxosuccinate. meso-Tartaric acid + NAD+ <=> 2-Hydroxy-3-oxosuccinate + NADH + H+ (R02545, EC 1.1.1.93). Catalysed by tartrate dehydrogenase/decarboxylase / D-malate dehydrogenase: EcDH1_1843.
  (R,R)-Tartaric acid <=> 2-Hydroxy-3-oxosuccinate. (R,R)-Tartaric acid + NAD+ <=> 2-Hydroxy-3-oxosuccinate + NADH + H+ (R06180, EC 1.1.1.93). Catalysed by tartrate dehydrogenase/decarboxylase / D-malate dehydrogenase: EcDH1_1843.

The pathway described above: Glyoxylate and dicarboxylate metabolism - Escherichia coli DH1
KEGG pathway edh00630
Class: Metabolism > Carbohydrate metabolism

[Modules complete in this genome]
  Glyoxylate cycle (M00012)
  Glycine cleavage system (M00621)
